One subsystem of AGORA2 Staphylococcus aureus M1450, a genome-scale metabolic model of Staphylococcus aureus M1450, version 2.01: 10 reactions and 4 genes.

1. DCMP Deaminase, EC 3.5.4.12
   dCMP + H2O + H+ <-> dUMP + Ammonium  (cytosol)
   Genes: U95_RS09270

2. 5-Nucleotidase (dUMP), EC 3.1.3.5, 3.1.3.89
   dUMP + H2O -> Deoxyuridine + phosphate  (cytosol)
   Genes: U95_RS15270

3. 5-Nucleotidase (UMP), EC 3.1.3.5
   H2O + UMP -> phosphate + Uridine  (cytosol)
   Genes: U95_RS15270

4. Pyrimidine-Nucleoside Phosphorylase (Uracil), EC 2.4.2.2, 2.4.2.3
   phosphate + Uridine <-> alpha-D-Ribose 1-phosphate + uracil  (cytosol)
   Genes: U95_RS12315

5. pyrimidine nucleoside phosphorylase cytosine, EC 2.4.2.2
   cytosine + alpha-D-Ribose 1-phosphate <-> Cytidine + phosphate  (cytosol)
   Genes: U95_RS12315

6. Cytidine Deaminase, EC 3.5.4.5
   Cytidine + H2O + H+ -> Ammonium + Uridine  (cytosol)
   Genes: U95_RS09170

7. 5-Nucleotidase (dCMP), EC 3.1.3.5, 3.1.3.89
   dCMP + H2O -> Deoxycytidine + phosphate  (cytosol)
   Genes: U95_RS15270

8. Deoxycytidine Deaminase, EC 3.5.4.5
   Deoxycytidine + H2O + H+ -> Deoxyuridine + Ammonium  (cytosol)
   Genes: U95_RS09170

9. 5-Nucleotidase (CMP), EC 3.1.3.5, 3.1.3.91
   CMP + H2O -> Cytidine + phosphate  (cytosol)
   Genes: U95_RS15270

10. 5-Nucleotidase (dTMP), EC 3.1.3.35, 3.1.3.5, 3.1.3.89
   dTMP + H2O -> phosphate + Thymidine  (cytosol)
   Genes: U95_RS15270

Subsystem: Pyrimidine catabolism